One subsystem of filtered-Reactions.tbl (DriesClose/Validation-PaRMMoSaHN), a genome-scale metabolic model of an organism or community that the file does not name: 12 reactions and 1 gene.

reaction | equation | compartment | EC | gene rule | PMID
ATP:2'-deoxy-5-hydroxymethylcytidine-5'-diphosphate phosphotransferase | ATP + 2'-Deoxy-5-hydroxymethylcytidine-5'-diphosphate <=> ADP + 2'-Deoxy-5-hydroxymethylcytidine-5'-triphosphate | cytosol | 2.7.4.6 | KMAKEL_14685 | -
ATP:UDP phosphotransferase | ATP + UDP <=> ADP + UTP | cytosol | 2.7.4.6 | KMAKEL_14685 | -
ATP:GDP phosphotransferase | ATP + GDP <=> ADP + GTP | cytosol | 2.7.4.6 | KMAKEL_14685 | -
ATP:nucleoside-diphosphate phosphotransferase | ATP + NDP <=> ADP + NTP | cytosol | 2.7.4.6 | KMAKEL_14685 | -
ATP:CDP phosphotransferase | ATP + CDP <=> ADP + CTP | cytosol | 2.7.4.6 | KMAKEL_14685 | -
ATP:IDP phosphotransferase | ATP + IDP <=> ADP + ITP | cytosol | 2.7.4.6 | KMAKEL_14685 | -
ATP:dADP phosphotransferase | ATP + dADP <=> ADP + dATP | cytosol | 2.7.4.6 | KMAKEL_14685 | -
ATP:dGDP phosphotransferase | ATP + dGDP <=> ADP + dGTP | cytosol | 2.7.4.6 | KMAKEL_14685 | -
ATP:dTDP phosphotransferase | ATP + dTDP <=> ADP + TTP | cytosol | 2.7.4.6 | KMAKEL_14685 | -
ATP:dCDP phosphotransferase | ATP + dCDP <=> ADP + dCTP | cytosol | 2.7.4.6 | KMAKEL_14685 | -
ATP:dUDP phosphotransferase | ATP + dUDP <=> ADP + dUTP | cytosol | 2.7.4.6 | KMAKEL_14685 | -
ATP:dIDP phosphotransferase | ATP + dIDP <=> ADP + dITP | cytosol | 2.7.4.6 | KMAKEL_14685 | -

Subsystem: pyrimidine deoxyribonucleotide phosphorylation